A KEGG organism pathway
Organism: Pseudomonas alvandae B21-020 (Prokaryotes > Bacteria > other Gammaproteobacteria > Pseudomonas)
Derived from the reference map by orthology, which does not show that the pathway is active here.

Reactions
Acetyl-CoA <=> Acetyl phosphate. Acetyl-CoA + Orthophosphate <=> CoA + Acetyl phosphate (R00230, EC 2.3.1.8). Catalysed by phosphate acetyltransferase: pta (LOY40_04525).
L-Glutamate => 2-Oxoglutarate. L-Glutamate + NAD+ + H2O <=> 2-Oxoglutarate + Ammonia + NADH + H+ (R00243, EC 1.4.1.2). Catalysed by glutamate dehydrogenase: LOY40_12090.
Taurine => 5-L-Glutamyl-taurine. (5-L-Glutamyl)-peptide + Taurine <=> Peptide + 5-L-Glutamyl-taurine (R01687, EC 2.3.2.2). Catalysed by gamma-glutamyltranspeptidase / glutathione hydrolase: ggt (LOY40_18500), ggt (LOY40_24300).
Taurine => Aminoacetaldehyde + Sulfite. Taurine + 2-Oxoglutarate + Oxygen <=> Sulfite + Aminoacetaldehyde + Succinate + CO2 (R05320, EC 1.14.11.17). Catalysed by taurine dioxygenase: tauD (LOY40_01430).

The pathway described above: Taurine and hypotaurine metabolism - Pseudomonas alvandae B21-020
KEGG pathway pcas00430
Class: Metabolism > Metabolism of other amino acids
